One subsystem of Fischerella-sp-NIES-3754 (paromita98/RECONSTRUCTION-OF-GENOME-SCALE-METABOLIC-MODEL), a genome-scale metabolic model of an organism or community that the file does not name: 5 reactions and 8 genes.

1. Benzaldehyde:NAD+ oxidoreductase, EC 1.2.1.28
   H2O + NAD + Benzaldehyde <=> 2 H+ + NADH + Benzoate  (cytosol)
   Genes: NZ_AP017305_1_109127_107763 or NZ_AP017305_1_5547762_5546326 or NZ_AP017305_1_5583304_5581871
   KEGG R01419, R01486; MetaNetX MNXR96365

2. Gentisate aldehyde:NAD+ oxidoreductase, EC 1.2.1.29
   H2O + NAD + Gentisate aldehyde <=> 2 H+ + NADH + Gentisate  (cytosol)
   Genes: NZ_AP017305_1_5583292_5581853
   KEGG R02655; MetaNetX MNXR105348

3. 4-Hydroxyphenylacetaldehyde:NAD+ oxidoreductase, EC 1.2.1.53
   H2O + NAD + 4-Hydroxyphenylacetaldehyde <=> 2 H+ + NADH + 4-Hydroxyphenylacetate  (cytosol)
   Genes: NZ_AP017305_1_109127_107763 or NZ_AP017305_1_5583292_5581853
   MetaNetX MNXR95004

4. 3,4-Dihydroxyphenylacetaldehyde:NAD+ oxidoreductase, EC 1.2.1.3, 1.1.1.70
   H2O + NAD + Protocatechuatealdehyde <=> 2 H+ + NADH + Homoprotocatechuate  (cytosol)
   Genes: NZ_AP017305_1_109127_107772 or NZ_AP017305_1_1502088_1500733 or NZ_AP017305_1_2874649_2876100 or NZ_AP017305_1_5547849_5546341 or NZ_AP017305_1_5583292_5581853
   KEGG R03300; MetaNetX MNXR94831

5. p-cumic aldehyde:NAD+ oxidoreductase, EC 1.2.1.29
   H2O + NAD + Cuminaldehyde <=> 2 H+ + NADH + p-Cumate  (cytosol)
   Genes: NZ_AP017305_1_5583292_5581853
   KEGG R05235; MetaNetX MNXR109411

Genes: NZ_AP017305_1_109127_107763, NZ_AP017305_1_5547762_5546326, NZ_AP017305_1_5583304_5581871, NZ_AP017305_1_5583292_5581853, NZ_AP017305_1_109127_107772, NZ_AP017305_1_1502088_1500733, NZ_AP017305_1_2874649_2876100, NZ_AP017305_1_5547849_5546341

Subsystem: p-cymene degradation to p-cumate